One subsystem of 53346.53 (emmamglass/PATHGENN), a genome-scale metabolic model of Enterococcus mundtii: 6 reactions and 4 genes.
The model file names no subsystems; reactions are grouped by the subsystem or pathway that their identifiers have in BiGG, VMH, KEGG or MetaCyc, so a group may be only a fragment of its pathway.
Identifiers like fhw:RN87_10640 are KEGG genes, often of other species, which seem to stand in for this genome's matching genes.

reaction | equation | compartment | EC | gene rule | PMID
Gtp 8,9-Hydrolase | H2O + GTP -> Formamidopyrimidine nucleoside triphosphate + H+ | cytosol | 3.5.4.16 | fhw:RN87_10640 | -
Formamidopyrimidine Nucleoside Triphosphate Amidohydrolase | H2O + Formamidopyrimidine nucleoside triphosphate <-> Formate + 2,5-Diaminopyrimidine nucleoside triphosphate + H+ | cytosol | 3.5.4.16 | fhw:RN87_10640 | -
2,5-Diaminopyrimidine Nucleoside Triphosphate Mutase | 2,5-Diaminopyrimidine nucleoside triphosphate <-> 2,5-Diamino-6-(5'-triphosphoryl-3',4'-trihydroxy-2'-oxopentyl)- amino-4-oxopyrimidine | cytosol | 3.5.4.16 | fhw:RN87_10640 | -
2-Amino-4-Hydroxy-6-(Erythro-1,2,3-Trihydroxypropyl) Dihydropteridine Triphosphate Hydrolase | 2,5-Diamino-6-(5'-triphosphoryl-3',4'-trihydroxy-2'-oxopentyl)- amino-4-oxopyrimidine -> 7,8-Dihydroneopterin 3'-triphosphate + H2O | cytosol | 3.5.4.16 | fhw:RN87_10640 | -
Molybdenum Cofactor Biosynthesis Protein 1 | H2O + GTP -> 8-amino-2,12,12-trihydroxy-4,4a,5a,6,9,10,11,11a,12,12a-decahydro-[1,3,2]dioxaphosphinino[4',5':5,6]pyrano[3,2-g]pteridine 2-oxide + PPi + H+ | cytosol | 4.1.99.18 | mtuh:I917_06110 or fes:HER31_16165 | -
7,8-dihydrofolate synthetase | Dihydropteroate + ATP + L-Glutamate -> ADP + Phosphate + H+ + Dihydrofolate | cytosol | 6.3.2.12, 6.3.2.17 | emu:EMQU_0697 | -

Genes: fhw:RN87_10640, mtuh:I917_06110, fes:HER31_16165, emu:EMQU_0697

Subsystem: Folate biosynthesis